MGYG000314960.gff (ParkinsonLab/ChickenGIT_modeling): 1,3-dimethylbenzene degradation to 3-methylbenzoate
Organism: an organism or community that the file does not name
6 reactions and 1 gene.

- H2O + NAD + p-Hydroxybenzaldehyde ⇌ 2 H+ + NADH + 4-Hydroxybenzoate in the cytosol. 4-hydroxybenzaldehyde:NAD+ oxidoreductase (EC 1.2.1.28), encoded by MGYG000314960_4_14724_16154.
- H2O + NAD + Benzaldehyde ⇌ 2 H+ + NADH + Benzoate in the cytosol. Benzaldehyde:NAD+ oxidoreductase (EC 1.2.1.28), encoded by MGYG000314960_4_14724_16154.
- H2O + NADP + p-Tolualdehyde ⇌ 2 H+ + NADPH + Toluate in the cytosol. p-Methylbenzaldehyde:NADP+ oxidoreductase (EC 1.2.1.28), no gene assigned.
- H2O + NADP + o-Tolualdehyde ⇌ 2 H+ + NADPH + o-Toluate in the cytosol. rxn03934 (EC 1.2.1.28), no gene assigned.
- H2O + NADP + m-Tolualdehyde ⇌ 2 H+ + NADPH + m-toluate in the cytosol. rxn03935 (EC 1.2.1.28), no gene assigned.
- H2O + NAD + 3-Hydroxybenzaldehyde ⇌ 2 H+ + NADH + 3-Hydroxybenzoate in the cytosol. 3-hydroxybenzaldehyde:NAD+ oxidoreductase (EC 1.2.1.28), encoded by MGYG000314960_4_14724_16154.